One subsystem of m9-EX_glyc_e:5.0-deletion_Ar1_Ar2Context_Model (extrevaro/e-merlin), a genome-scale metabolic model of Escherichia coli str. K-12 substr. MG1655: 20 reactions and 22 genes.
The model file names no subsystems; reactions are grouped by the subsystem or pathway that their identifiers have in BiGG, VMH, KEGG or MetaCyc, so a group may be only a fragment of its pathway.

1. N-acetylglucosamine kinase, EC 2.7.1.59
   N-Acetyl-D-glucosamine + ATP C10H12N5O13P3 → N-Acetyl-D-glucosamine 6-phosphate + ADP C10H12N5O10P2 + H+  (cytosol)
   Genes: nagK [b1119]

2. N-Acetyl-D-glucosamine(anhydrous)N-Acetylmuramyl-tetrapeptide L,D-carboxypeptidase
   N-Acetyl-D-glucosamine(anhydrous)N-Acetylmuramyl-tetrapeptide + H2O → D-Alanine + N-Acetyl-D-glucosamine(anhydrous)N-Acetylmuramyl-tripeptide  (cytosol)
   Genes: ldcA [b1192]

3. Anhydrous-N-Acetylmuramyl-tetrapeptide L,D-carboxypeptidase
   1,6-anhydrous-N-Acetylmuramyl-tetrapeptide + H2O → D-Alanine + 1,6-anhydrous-N-Acetylmuramyl-tripeptide  (cytosol)
   Genes: ldcA [b1192]

4. 1,6-anhydrous-N-Acetylmuramate kinase
   1,6-anhydrous-N-Acetylmuramate + ATP C10H12N5O13P3 + H2O → N-acetylmuramate 6-phosphate + ADP C10H12N5O10P2 + H+  (cytosol)
   Genes: anmK [b1640]

5. L-alanyl-gamma-L-glutamate peptidase, EC 3.4.13.18
   L-alanine-L-glutamate + H2O → L-Alanine + L-Glutamate  (cytosol)
   Genes: pepD [b0237]

6. Murein L,D-endopeptidase (murein3px3p) (periplasm)
   H2O + Two disacharide linked murein units, tripeptide crosslinked tripeptide (A2pm->A2pm) (middle of chain) → Two linked disacharide tripeptide murein units (uncrosslinked, middle of chain)  (periplasm)

7. Murein lytic transglycosylase (murein3p3p) (periplasm)
   Two linked disacharide tripeptide murein units (uncrosslinked, middle of chain) → 2 N-Acetyl-D-glucosamine(anhydrous)N-Acetylmuramyl-tripeptide  (periplasm)
   Genes: emtA [b1193] or mltF [b2558] or mltB [b2701] or mltA [b2813] or mltC [b2963] or slt [b4392]

8. N-Acetyl-D-glucosamine(anhydrous)N-Acetylmuramyl-tripeptide amidase (periplasm)
   N-Acetyl-D-glucosamine(anhydrous)N-Acetylmuramyl-tripeptide + H2O → L-alanine-D-glutamate-meso-2,6-diaminoheptanedioate + N-Acetyl-D-glucosamine(anhydrous)N-Acetylmuramic acid  (periplasm)
   Genes: amiA [b2435] or amiC [b2817] or amiB [b4169]

9. Murein D,D-endopeptidase (murein3px4p) (periplasm)
   H2O + Two disacharide linked murein units, tripeptide crosslinked tetrapeptide (A2pm->D-ala) (middle of chain) → Two linked disacharide tetrapeptide and tripeptide murein units (uncrosslinked, middle of chain)  (periplasm)
   Genes: pbpG [b2134] or mepA [b2328] or dacB [b3182]

10. Murein lytic transglycosylase (murein4p3p) (periplasm)
   Two linked disacharide tetrapeptide and tripeptide murein units (uncrosslinked, middle of chain) → N-Acetyl-D-glucosamine(anhydrous)N-Acetylmuramyl-tripeptide + N-Acetyl-D-glucosamine(anhydrous)N-Acetylmuramyl-tetrapeptide  (periplasm)
   Genes: emtA [b1193] or mltF [b2558] or mltB [b2701] or mltA [b2813] or mltC [b2963] or slt [b4392]

11. N-Acetyl-D-glucosamine(anhydrous)N-Acetylmuramyl-tetrapeptide amidase (periplasm)
   N-Acetyl-D-glucosamine(anhydrous)N-Acetylmuramyl-tetrapeptide + H2O → L-alanine-D-glutamate-meso-2,6-diaminoheptanedioate-D-alanine + N-Acetyl-D-glucosamine(anhydrous)N-Acetylmuramic acid  (periplasm)
   Genes: amiA [b2435] or amiC [b2817] or amiB [b4169]

12. Tetrapeptide (LalaDgluMdapDala) transport via ABC system (periplasm)
   ATP C10H12N5O13P3 [cytosol] + H2O [cytosol] + L-alanine-D-glutamate-meso-2,6-diaminoheptanedioate-D-alanine [periplasm] → L-alanine-D-glutamate-meso-2,6-diaminoheptanedioate-D-alanine [cytosol] + ADP C10H12N5O10P2 [cytosol] + H+ [cytosol] + Phosphate [cytosol]
   Genes: oppA [b1243] and oppB [b1244] and oppC [b1245] and oppD [b1246] and oppF [b1247]

13. Tetrapeptide L,D-carboxypeptidase
   L-alanine-D-glutamate-meso-2,6-diaminoheptanedioate-D-alanine + H2O → L-alanine-D-glutamate-meso-2,6-diaminoheptanedioate + D-Alanine  (cytosol)
   Genes: ldcA [b1192]

14. L-alanyl-gamma-D-glutamyl-meso-diaminopimelate hydrolase
   L-alanine-D-glutamate-meso-2,6-diaminoheptanedioate + H2O → L-alanine-D-glutamate + Meso-2,6-Diaminoheptanedioate  (cytosol)
   Genes: mpaA [b1326]

15. Murein D,D-endopeptidase (murein5px4p) (periplasm)
   H2O + Two disacharide linked murein units, pentapeptide crosslinked tetrapeptide (A2pm->D-ala) (middle of chain) → Two linked disacharide pentapeptide and tetrapeptide murein units (uncrosslinked, middle of chain)  (periplasm)
   Genes: pbpG [b2134] or mepA [b2328] or dacB [b3182]

16. Murein D,D-endopeptidase (murein4px4px4p) (periplasm)
   H2O + Three disacharide linked murein units (tetrapeptide crosslinked tetrapeptide (A2pm->D-ala) & tetrapeptide corsslinked tetrapeptide (A2pm->D-ala)) (middle of chain) → Three disacharide linked murein units (tetrapeptide crosslinked tetrapeptide (A2pm->D-ala), one uncrosslinked tetrapaptide) (middle of chain)  (periplasm)
   Genes: pbpG [b2134] or mepA [b2328] or dacB [b3182]

17. Murein lytic transglycosylase (murein4px4p4p) (periplasm)
   Three disacharide linked murein units (tetrapeptide crosslinked tetrapeptide (A2pm->D-ala), one uncrosslinked tetrapaptide) (middle of chain) → N-Acetyl-D-glucosamine(anhydrous)N-Acetylmuramyl-tetrapeptide + Two disacharide linked murein units, tetrapeptide corsslinked tetrapeptide (A2pm->D-ala) (middle of chain)  (periplasm)
   Genes: emtA [b1193] or mltF [b2558] or mltB [b2701] or mltA [b2813] or mltC [b2963] or slt [b4392]

18. Murein D,D-endopeptidase (murein4px4p) (periplasm)
   H2O + Two disacharide linked murein units, tetrapeptide corsslinked tetrapeptide (A2pm->D-ala) (middle of chain) → Two linked disacharide tetrapeptide murein units (uncrosslinked, middle of chain)  (periplasm)
   Genes: pbpG [b2134] or mepA [b2328] or dacB [b3182]

19. Murein lytic transglycosylase (murein4p4p) (periplasm)
   Two linked disacharide tetrapeptide murein units (uncrosslinked, middle of chain) → 2 N-Acetyl-D-glucosamine(anhydrous)N-Acetylmuramyl-tetrapeptide  (periplasm)
   Genes: emtA [b1193] or mltF [b2558] or mltB [b2701] or mltA [b2813] or mltC [b2963] or slt [b4392]

20. UDP-N-acetylmuramoyl-L-alanyl-D-gamma-glutamyl-meso-2,6-diaminopimelate-D-alanine L,D-carboxypeptidase
   H2O + UDP-N-acetylmuramoyl-L-alanyl-D-gamma-glutamyl-meso-2,6-diaminopimelate-D-alanine → D-Alanine + UDP-N-acetylmuramoyl-L-alanyl-D-gamma-glutamyl-meso-2,6-diaminopimelate  (cytosol)
   Genes: ldcA [b1192]

Subsystem: Murein Recycling